One subsystem of AGORA2 Escherichia coli DEC9E, a genome-scale metabolic model of Escherichia coli DEC9E, version 2.01: 32 reactions and 54 genes.

1. Alditol:NADP+ 1-oxidoreductase
   Glycitol + Nicotinamide adenine dinucleotide phosphate <=> Aldose + proton + Nicotinamide adenine dinucleotide phosphate - reduced  (cytosol)
   Genes: WP_001058807.1

2. Alditol:NAD+ 1-oxidoreductase
   Glycitol + Nicotinamide adenine dinucleotide <=> Aldose + proton + Nicotinamide adenine dinucleotide - reduced  (cytosol)
   Genes: WP_001058807.1

3. alpha-D-Glucose:NADP+ 1-oxidoreductase
   Nicotinamide adenine dinucleotide phosphate + D-glucitol <=> D-glucose + proton + Nicotinamide adenine dinucleotide phosphate - reduced  (cytosol)
   Genes: WP_001058807.1

4. xylose isomerase, EC 5.3.1.5
   D-glucose <=> D-Fructose  (cytosol)
   Genes: (WP_001149582.1 or BE89_RS03190) or (BE89_RS18090 or WP_000790012.1)
   MetaNetX MNXR93649

5. Hexokinase (D-Fructose:ATP), EC 2.7.1.1, 2.7.1.4
   ATP + D-Fructose => ADP + D-Fructose 6-phosphate + proton  (cytosol)
   KEGG R00867; MetaNetX MNXR100614

6. ADP:D-fructose-6-phosphate 1-phosphotransferase
   ADP + D-Fructose 6-phosphate <=> AMP + D-Fructose 1,6-bisphosphate + proton  (cytosol)
   Genes: WP_001300603.1 or WP_000350265.1 or BE89_RS00585 or WP_000621656.1 or BE89_RS04115

7. mannitol-1-phosphate 5-dehydrogenase, EC 1.1.1.17
   D-Mannitol 1-phosphate + Nicotinamide adenine dinucleotide <=> D-Fructose 6-phosphate + proton + Nicotinamide adenine dinucleotide - reduced  (cytosol)
   Genes: (BE89_RS03355 or WP_071524575.1 or WP_000645424.1) or (BE89_RS03355 or WP_071524575.1 or WP_000645424.1)
   MetaNetX MNXR83262

8. Mannose-6-Phosphate Isomerase, EC 5.3.1.8
   D-Mannose 6-phosphate <=> D-Fructose 6-phosphate  (cytosol)
   Genes: BE89_RS15370 or WP_001170683.1 or BE89_RS12850
   KEGG R01819; MetaNetX MNXR101382

9. sorbitol-6-phosphate dehydrogenase, EC 1.1.1.140
   Nicotinamide adenine dinucleotide + D-Sorbitol 6-phosphate <=> D-Fructose 6-phosphate + proton + Nicotinamide adenine dinucleotide - reduced  (cytosol)
   Genes: (WP_001195423.1 or BE89_RS09220 or BE89_RS18130) or (BE89_RS09220 or WP_001195423.1 or BE89_RS18130)
   MetaNetX MNXR84172

10. Ketohexokinase, EC 2.7.1.3
   ATP + D-Fructose => ADP + D-Fructose 1-phosphate + proton  (cytosol)
   Genes: BE89_RS02255
   Rhea 18148; KEGG R00866; MetaNetX MNXR100936

11. D-Fructose 1-Phosphate D-Glyceraldehyde-3-Phosphate-Lyase, EC 4.1.2.13
   D-Fructose 1-phosphate <=> Dihydroxyacetone phosphate + D-Glyceraldehyde  (cytosol)
   Genes: BE89_RS30060 or BE89_RS08075
   Rhea 30854; KEGG R02568; MetaNetX MNXR99460

12. L-fuculose 1-phosphate aldolase, EC 4.1.2.17
   L-Fuculose 1-phosphate <=> Dihydroxyacetone phosphate + (S)-lactaldehyde  (cytosol)
   Genes: BE89_RS08710 or BE89_RS06510
   MetaNetX MNXR82812

13. Rhamnulose-1-phosphate aldolase, EC 4.1.2.19
   L-Rhamnulose 1-phosphate <=> Dihydroxyacetone phosphate + (S)-lactaldehyde  (cytosol)
   Genes: WP_001179751.1 or BE89_RS04415
   MetaNetX MNXR84117

14. Triokinase, EC 2.7.1.28
   ATP + D-Glyceraldehyde => ADP + Glyceraldehyde 3-phosphate + proton  (cytosol)
   Genes: WP_001315307.1 or BE89_RS22150
   KEGG R01059; MetaNetX MNXR104940

15. alpha-D-mannosyl-3-phosphoglycerate phosphohydrolase
   2-(alpha-D-Mannosyl)-3-phosphoglycerate + Water <=> proton + 2(alpha-D-Mannosyl)-D-glycerate + hydrogenphosphate  (cytosol)
   Genes: WP_000213425.1

16. ATP:erythritol 4-phosphotransferase
   ATP + Erythritol <=> ADP + D-Erythritol 4-phosphate  (cytosol)
   Genes: BE89_RS04540 or WP_029208390.1

17. Fructose-2, 6-Bisphosphate 2-Phosphatase, EC 3.1.3.46
   beta-D-fructofuranose 2,6-bisphosphate(4-) + Water => D-Fructose 6-phosphate + hydrogenphosphate  (cytosol)
   Genes: BE89_RS22285
   KEGG R02731; MetaNetX MNXR99466

18. L-fucose isomerase, EC 5.3.1.25
   L-fucose <=> L-fuculose  (cytosol)
   Genes: BE89_RS08700 or WP_000724147.1
   MetaNetX MNXR2192

19. L-fuculokinase, EC 2.7.1.51
   ATP + L-fuculose => ADP + L-Fuculose 1-phosphate + proton  (cytosol)
   Genes: WP_000808376.1 or BE89_RS08695
   MetaNetX MNXR2193

20. Fucokinase, EC 2.7.1.52
   ATP + L-fucose => ADP + L-Fucose 1-phosphate + proton  (cytosol)
   Genes: WP_000091263.1 or BE89_RS12300
   MetaNetX MNXR99595

21. Hexokinase (D-Mannose:ATP), EC 2.7.1.1, 2.7.1.7
   ATP + D-Mannose => ADP + proton + D-Mannose 6-phosphate  (cytosol)
   Rhea 11031; KEGG R01326; MetaNetX MNXR95795

22. Phosphomannomutase, EC 5.4.2.8
   D-Mannose 1-phosphate <=> D-Mannose 6-phosphate  (cytosol)
   Genes: BE89_RS12855
   Rhea 11143; KEGG R01818; MetaNetX MNXR101729

23. Mannose-1-Phosphate Guanylyltransferase (GDP), EC 2.7.7.22
   GDP + proton + D-Mannose 1-phosphate => GDP-alpha-D-mannose(2-) + hydrogenphosphate  (cytosol)
   Genes: BE89_RS12850 or BE89_RS12850
   Rhea 12908; KEGG R00883; MetaNetX MNXR101376

24. GDP-D-Mannose Dehydratase, EC 4.2.1.47
   GDP-alpha-D-mannose(2-) => GDP-4-dehydro-6-deoxy-alpha-D-mannose(2-) + Water  (cytosol)
   Genes: BE89_RS12830 or WP_000048190.1
   Rhea 23823; KEGG R00888; MetaNetX MNXR100377

25. GDP-L-Fucose Synthase, EC 1.1.1.271
   GDP-4-dehydro-6-deoxy-alpha-D-mannose(2-) + proton + Nicotinamide adenine dinucleotide phosphate - reduced => GDP-L-fucose(2-) + Nicotinamide adenine dinucleotide phosphate  (cytosol)
   Genes: BE89_RS12835
   Rhea 18888; KEGG R05692; MetaNetX MNXR100108

26. Alpha-galactosidase (EC 3.2.1.22)
   Water + mannotriose (beta-1,4) <=> D-Galactose + Melibiose  (cytosol)
   Genes: BE89_RS01735
   MetaNetX MNXR79744

27. mannitol 1 phosphatase
   Water + D-Mannitol 1-phosphate => D-Mannitol + hydrogenphosphate  (cytosol)
   Genes: BE89_RS19370
   MetaNetX MNXR33003

28. L-rhamnose isomerase, EC 5.3.1.14
   L-Rhamnose <=> L-Rhamnulose  (cytosol)
   Genes: (BE89_RS04420 or WP_000211513.1) or (WP_000211513.1 or BE89_RS04420)
   MetaNetX MNXR4630

29. rhamnulokinase, EC 2.7.1.5
   ATP + L-Rhamnulose => ADP + proton + L-Rhamnulose 1-phosphate  (cytosol)
   Genes: WP_000144043.1 or BE89_RS04425
   MetaNetX MNXR4631

30. salicylaldehyde:NAD+ oxidoreductase
   Water + Nicotinamide adenine dinucleotide + Salicylaldehyde <=> 2 proton + Nicotinamide adenine dinucleotide - reduced + Salicylic acid, o-Hydroxybenzoic acid  (cytosol)
   Genes: WP_001289165.1 or WP_000799956.1 or BE89_RS05025

31. L-sorbose 1-phosphate reductase, EC 1.1.1.-
   Nicotinamide adenine dinucleotide phosphate - reduced + L-Sorbose 1-phosphate <=> Nicotinamide adenine dinucleotide phosphate + D-Sorbitol 6-phosphate  (cytosol)
   Genes: WP_000853221.1 or WP_000858545.1 or BE89_RS18155
   MetaNetX MNXR59462

32. Xylitol:NADP+ oxidoreductase, EC 1.1.1.179
   Nicotinamide adenine dinucleotide phosphate + xylitol <=> proton + Nicotinamide adenine dinucleotide phosphate - reduced + aldehydo-D-xylose  (cytosol)
   Genes: WP_001058807.1

Genes: WP_001300603.1, WP_000350265.1, BE89_RS00585, WP_000621656.1, BE89_RS04115, WP_001058807.1, WP_000213425.1, BE89_RS04540, WP_029208390.1, BE89_RS30060, BE89_RS08075, BE89_RS22285, BE89_RS08700, WP_000724147.1, WP_000808376.1, BE89_RS08695, BE89_RS08710, BE89_RS06510, WP_000091263.1, BE89_RS12300, BE89_RS12835, BE89_RS12830, WP_000048190.1, BE89_RS02255, BE89_RS03355, WP_071524575.1, WP_000645424.1, BE89_RS12850, BE89_RS15370, WP_001170683.1, BE89_RS01735, BE89_RS19370, BE89_RS12855, BE89_RS04420, WP_000211513.1, WP_000144043.1, BE89_RS04425, WP_001179751.1, BE89_RS04415, WP_001195423.1, BE89_RS09220, BE89_RS18130, WP_001289165.1, WP_000799956.1, BE89_RS05025, WP_000853221.1, WP_000858545.1, BE89_RS18155, WP_001315307.1, BE89_RS22150, WP_001149582.1, BE89_RS03190, BE89_RS18090, WP_000790012.1

Subsystem: Fructose and mannose metabolism